Biosynthesis of nucleotide sugars - Vibrio ostreae
KEGG pathway vos01250
Organism: Vibrio ostreae (Prokaryotes > Bacteria > other Gammaproteobacteria > Vibrio)
Projected from a reference pathway through KEGG orthologs, so not all of it need apply to this organism.
Only part of this genome's gene assignments is listed here.
Class: Pathway map

## CMP-KDO biosynthesis, ribulose-5P => CMP-KDO (module M00063, complete in this genome)
1) D-Ribulose 5-phosphate => D-Arabinose 5-phosphate. D-Arabinose 5-phosphate <=> D-Ribulose 5-phosphate (R01530, EC 5.3.1.13). Catalysed by arabinose-5-phosphate isomerase: kdsD (KNV97_20640).
2) D-Arabinose 5-phosphate => 3-Deoxy-D-manno-octulosonate 8-phosphate. 3-Deoxy-D-manno-octulosonate 8-phosphate + Orthophosphate <=> Phosphoenolpyruvate + D-Arabinose 5-phosphate + H2O (R03254, EC 2.5.1.55). Catalysed by 2-dehydro-3-deoxyphosphooctonate aldolase (KDO 8-P synthase): kdsA (KNV97_07120).
3) 3-Deoxy-D-manno-octulosonate 8-phosphate => 3-Deoxy-D-manno-octulosonate. 3-Deoxy-D-manno-octulosonate 8-phosphate + H2O <=> 3-Deoxy-D-manno-octulosonate + Orthophosphate (R03350, EC 3.1.3.45). Catalysed by 3-deoxy-D-manno-octulosonate 8-phosphate phosphatase (KDO 8-P phosphatase): kdsC (KNV97_20635).
4) 3-Deoxy-D-manno-octulosonate => CMP-3-deoxy-D-manno-octulosonate. CTP + 3-Deoxy-D-manno-octulosonate <=> Diphosphate + CMP-3-deoxy-D-manno-octulosonate (R03351, EC 2.7.7.38). Catalysed by 3-deoxy-manno-octulosonate cytidylyltransferase (CMP-KDO synthetase): kdsB (KNV97_12865).

## UDP-GlcA/GalA biosynthesis, UDP-Glc => UDP-GlcA => UDP-GalA (module M00999, complete in this genome)
1) UDP-glucose => UDP-glucuronate. UDP-glucose + H2O + 2 NAD+ <=> UDP-glucuronate + 2 NADH + 2 H+ (R00286, EC 1.1.1.22). Catalysed by UDPglucose 6-dehydrogenase: KNV97_17915.
2) UDP-glucuronate <=> UDP-D-galacturonate (R01385, EC 5.1.3.6). Catalysed by UDP-glucuronate 4-epimerase: KNV97_17990.

## UDP-MurNAc biosynthesis, Fru-6P => UDP-MurNAc (module M00995, partly present)
1) D-Fructose 6-phosphate => D-Glucosamine 6-phosphate. Reaction R00768.
2) D-Glucosamine 6-phosphate => alpha-D-Glucosamine 1-phosphate. alpha-D-Glucosamine 1-phosphate <=> D-Glucosamine 6-phosphate (R02060, EC 5.4.2.10). Catalysed by phosphoglucosamine mutase: glmM (KNV97_21400).
3) alpha-D-Glucosamine 1-phosphate => N-Acetyl-alpha-D-glucosamine 1-phosphate. Acetyl-CoA + alpha-D-Glucosamine 1-phosphate <=> CoA + N-Acetyl-alpha-D-glucosamine 1-phosphate (R05332, EC 2.3.1.157). Catalysed by bifunctional UDP-N-acetylglucosamine pyrophosphorylase / glucosamine-1-phosphate N-acetyltransferase: glmU (KNV97_18860).
4) N-Acetyl-alpha-D-glucosamine 1-phosphate => UDP-N-acetyl-alpha-D-glucosamine. UTP + N-Acetyl-alpha-D-glucosamine 1-phosphate <=> Diphosphate + UDP-N-acetyl-alpha-D-glucosamine (R00416, EC 2.7.7.23). Catalysed by bifunctional UDP-N-acetylglucosamine pyrophosphorylase / glucosamine-1-phosphate N-acetyltransferase: glmU.
5) UDP-N-acetyl-alpha-D-glucosamine => UDP-N-acetyl-3-(1-carboxyvinyl)-D-glucosamine. Phosphoenolpyruvate + UDP-N-acetyl-alpha-D-glucosamine <=> UDP-N-acetyl-3-(1-carboxyvinyl)-D-glucosamine + Orthophosphate (R00660, EC 2.5.1.7). Catalysed by UDP-N-acetylglucosamine 1-carboxyvinyltransferase: murA (KNV97_20680).
6) UDP-N-acetyl-3-(1-carboxyvinyl)-D-glucosamine => UDP-N-acetylmuramate. UDP-N-acetylmuramate + NAD+ <=> UDP-N-acetyl-3-(1-carboxyvinyl)-D-glucosamine + NADH + H+ (R03191, EC 1.3.1.98). Catalysed by UDP-N-acetylmuramate dehydrogenase: murB (KNV97_17530). Alternatively: UDP-N-acetylmuramate + NADP+ <=> UDP-N-acetyl-3-(1-carboxyvinyl)-D-glucosamine + NADPH + H+ (R03192, EC 1.3.1.98). Catalysed by UDP-N-acetylmuramate dehydrogenase: murB.

## ADP-LDmanHep biosynthesis, sedoheptulose-7P => ADP-LDmanHep (module M00064, partly present)
1) Sedoheptulose 7-phosphate <=> D-glycero-beta-D-manno-Heptose 7-phosphate (R05645, EC 5.3.1.28). Catalysed by D-sedoheptulose 7-phosphate isomerase: lpcA (KNV97_06755).
2) D-glycero-beta-D-manno-Heptose 7-phosphate => D-glycero-beta-D-manno-Heptose 1,7-bisphosphate. Reaction R05646.
3) D-glycero-beta-D-manno-Heptose 1,7-bisphosphate => D-glycero-beta-D-manno-Heptose 1-phosphate. D-glycero-beta-D-manno-Heptose 1,7-bisphosphate + H2O <=> D-glycero-beta-D-manno-Heptose 1-phosphate + Orthophosphate (R05647, EC 3.1.3.82). Catalysed by D-glycero-D-manno-heptose 1,7-bisphosphate phosphatase: gmhB (KNV97_14490).
4) D-glycero-beta-D-manno-Heptose 1-phosphate => ADP-D-glycero-beta-D-manno-heptose. Reaction R05644.
5) ADP-D-glycero-beta-D-manno-heptose <=> ADP-L-glycero-beta-D-manno-heptose (R05176, EC 5.1.3.20). Catalysed by ADP-L-glycero-D-manno-heptose 6-epimerase: rfaD (KNV97_17910).

## dTDP-D-Fuc4NAc biosynthesis, Glc-1P => dTDP-D-Fuc4NAc (module M01025, partly present)
1) D-Glucose 1-phosphate => dTDP-glucose. dTTP + D-Glucose 1-phosphate <=> Diphosphate + dTDP-glucose (R02328, EC 2.7.7.24). Catalysed by glucose-1-phosphate thymidylyltransferase: rfbA (KNV97_17865).
2) dTDP-glucose => dTDP-4-oxo-6-deoxy-D-glucose. dTDP-glucose <=> dTDP-4-oxo-6-deoxy-D-glucose + H2O (R06513, EC 4.2.1.46). Catalysed by dTDP-glucose 4,6-dehydratase: rfbB (KNV97_17870).
3) dTDP-4-oxo-6-deoxy-D-glucose => dTDP-4-amino-4,6-dideoxy-D-galactose. dTDP-4-amino-4,6-dideoxy-D-galactose + 2-Oxoglutarate <=> dTDP-4-oxo-6-deoxy-D-glucose + L-Glutamate (R04438, EC 2.6.1.59). Catalysed by dTDP-4-amino-4,6-dideoxygalactose transaminase: rffA (KNV97_17845).
4) dTDP-4-amino-4,6-dideoxy-D-galactose => dTDP-4-acetamido-4,6-dideoxy-alpha-D-galactose. Reaction R10142.

## UDP-Glc biosynthesis, Glc => UDP-Glc (module M00549, partly present)
1) alpha-D-Glucose => alpha-D-Glucose 6-phosphate. Reaction R01786 or R02189.
2) alpha-D-Glucose 6-phosphate => D-Glucose 1-phosphate. D-Glucose 1-phosphate <=> alpha-D-Glucose 6-phosphate (R00959, EC 5.4.2.2). Catalysed by phosphoglucomutase: pgm (KNV97_07515).
3) D-Glucose 1-phosphate => UDP-glucose. UTP + D-Glucose 1-phosphate <=> Diphosphate + UDP-glucose (R00289, EC 2.7.7.9). Catalysed by UTP--glucose-1-phosphate uridylyltransferase: galU (KNV97_17045).

## GDP-DDmanHep biosynthesis, sedoheptulose-7P => GDP-DDmanHep (module M01028, partly present)
1) Sedoheptulose 7-phosphate <=> D-glycero-alpha-D-manno-Heptose 7-phosphate (R09769, EC 5.3.1.28). Catalysed by D-sedoheptulose 7-phosphate isomerase: lpcA.
2) D-glycero-alpha-D-manno-Heptose 7-phosphate => D-glycero-alpha-D-manno-Heptose 1,7-bisphosphate. Reaction R09770.
3) D-glycero-alpha-D-manno-Heptose 1,7-bisphosphate => D-glycero-alpha-D-manno-Heptose 1-phosphate. D-glycero-alpha-D-manno-Heptose 1,7-bisphosphate + H2O <=> D-glycero-alpha-D-manno-Heptose 1-phosphate + Orthophosphate (R09771, EC 3.1.3.83). Catalysed by D-glycero-D-manno-heptose 1,7-bisphosphate phosphatase: gmhB.
4) D-glycero-alpha-D-manno-Heptose 1-phosphate => GDP-D-glycero-alpha-D-manno-heptose. Reaction R09772.

## Further reactions
D-Mannose 6-phosphate <=> D-Mannose 1-phosphate (R01818, EC 5.4.2.8). Catalysed by phosphomannomutase: KNV97_03995.
UDP-2-acetamido-4-amino-2,4,6-trideoxy-D-galactose => UDP-yelosamine. ATP + UDP-2-acetamido-4-amino-2,4,6-trideoxy-D-galactose + 2-Oxoglutarate <=> ADP + Orthophosphate + UDP-yelosamine (R13401, EC 6.3.2.65). Catalysed by UDP-2-acetamido-4-amino-2,4,6-trideoxy-alpha-D-galactose:2-oxoglutarate ligase: KNV97_17860.
UDP-glucose <=> UDP-alpha-D-galactose (R00291, EC 5.1.3.2). Catalysed by UDP-glucose 4-epimerase: galE (KNV97_02795), galE (KNV97_07225).
D-Glucose 1-phosphate => ADP-glucose. ATP + D-Glucose 1-phosphate <=> Diphosphate + ADP-glucose (R00948, EC 2.7.7.27). Catalysed by glucose-1-phosphate adenylyltransferase: glgC (KNV97_02290), glgC (KNV97_09505).
alpha-D-Glucose 6-phosphate <=> D-Fructose 6-phosphate (R13199, EC 5.3.1.9). Catalysed by glucose-6-phosphate isomerase: pgi (KNV97_17185).

## Modules complete in this genome
CMP-KDO biosynthesis, ribulose-5P => CMP-KDO (M00063)
UDP-GlcA/GalA biosynthesis, UDP-Glc => UDP-GlcA => UDP-GalA (M00999)
